Beta-alanine metabolism in Streptococcus agalactiae GB00924
Subsystem of AGORA2 Streptococcus agalactiae GB00924, a genome-scale metabolic model of Streptococcus agalactiae GB00924, version 2.01. It holds 7 reactions and 11 genes.

- 4-Aminobutanal + Water + Nicotinamide adenine dinucleotide -> 4-Aminobutanoate + 2 proton + Nicotinamide adenine dinucleotide - reduced in the cytosol. Aminobutyraldehyde Dehydrogenase (EC 1.2.1.-, 1.2.1.19, 1.2.1.3), encoded by WP_000323650.1 or (WP_000542448.1 or SAG0361_RS111415).
- 4-Aminobutanal + Water + Nicotinamide adenine dinucleotide phosphate <-> 4-Aminobutanoate + 2 proton + Nicotinamide adenine dinucleotide phosphate - reduced in the cytosol. 4-Aminobutyraldehyde:nad[c]+ oxidoreductase (EC 1.2.1.3), encoded by WP_000323650.1.
- beta-Alanyl-CoA <-> proton + Ammonium + acryloyl-CoA(4-) in the cytosol. beta-Alanyl-CoA cmmonia-lyase, encoded by WP_000164582.1 or SAG0361_RS113590.
- Anserine + Water <-> 3-Methylhistidine + beta-alanine in the cytosol. beta-Alanyl-N(pai)-methyl-L-histidine hydrolase, encoded by SAG0361_RS116260.
- beta-Alanopine + Water + Nicotinamide adenine dinucleotide <-> beta-alanine + proton + Nicotinamide adenine dinucleotide - reduced + Pyruvate in the cytosol. N-(D-1-carboxyethyl)-beta-alanine:NAD+ oxidoreductase(beta-alanine-forming), encoded by WP_000358401.1 or SAG0361_RS117660 or QOR44_RS06445 [WP_000166043.1].
- Water + N-Acetyl-beta-alanine <-> Acetate + beta-alanine in the cytosol. N-Acetyl-beta-alanine amidohydrolase, encoded by nagA [WP_000170470.1] or SAG0361_RS118835.
- beta-Aminopropion aldehyde + Water + Nicotinamide adenine dinucleotide -> beta-alanine + 2 proton + Nicotinamide adenine dinucleotide - reduced in the cytosol. Beta-Aminopropion Aldehyde:NAD+ Oxidoreductase, encoded by WP_000323650.1.

Genes: WP_000323650.1, WP_000542448.1, SAG0361_RS111415, WP_000164582.1, SAG0361_RS113590, SAG0361_RS116260, WP_000358401.1, SAG0361_RS117660, QOR44_RS06445, nagA, SAG0361_RS118835